S-methyl-5-thio-alpha-D-ribose 1-phosphate degradation III in an organism or community that the file does not name
Subsystem of GCA_000018045.1 (dienerlab/2026_strain_course), a genome-scale metabolic model of an organism or community that the file does not name. It holds 6 reactions and 7 genes.

1. O-acetyl-L-homoserine:methanethiol 3-amino-3-carboxypropyltransferase (rxn00453_c0), EC 2.5.1.49
   MTTL + O-Acetyl-L-homoserine => H+ + L-Methionine + Acetate  (cytosol)
   Genes: CP000822_1_1418 or CP000822_1_4137

2. O-acetyl-L-homoserine:hydrogen sulfide S-(3-amino-3-carboxypropyl)transferase (rxn00952_c0), EC 2.5.1.49
   O-Acetyl-L-homoserine + H2S => Acetate + Homocysteine  (cytosol)
   Genes: CP000822_1_1418 or CP000822_1_4137

3. 5-Methylthio-5-deoxy-D-ribose-1-phosphate ketol-isomerase (rxn03057_c0), EC 5.3.1.23
   methylthioribose-1-phosphate <=> methylthioribulose-1-phosphate  (cytosol)
   Genes: CP000822_1_3309

4. O3-acetyl-L-serine:thiosulfate 2-amino-2-carboxyethyltransferase (reducing, L-cysteine-forming) (rxn05733_c0), EC 2.5.1.47
   O-Acetyl-L-serine + H2S2O3 + trdrd => H+ + Acetate + L-Cysteine + Sulfite + trdox  (cytosol)
   Genes: CP000822_1_1417 or CP000822_1_1418 or CP000822_1_309 or CP000822_1_317 or CP000822_1_4137

5. S-methyl-5-thioribose-1-phosphate isomerase (rxn39251_c0), EC 5.3.1.23
   5-Deoxyribose-1-phosphate <=> 5-deoxy-D-ribulose-1-phosphate-c0  (cytosol)
   Genes: CP000822_1_3309

6. 5-deoxyribulose-1-phosphate aldolase (rxn39252_c0), EC 4.1.2.62
   5-deoxy-D-ribulose-1-phosphate-c0 <=> Acetaldehyde + Glycerone-phosphate  (cytosol)
   Genes: CP000822_1_3466